One subsystem of Model Exported from COBRA Toolbox (medeirosfilho1/Integration-paeruginosa), a genome-scale metabolic model of Pseudomonas aeruginosa PAO1: 1 reaction.
The model file names no subsystems; reactions are grouped by the subsystem or pathway that their identifiers have in BiGG, VMH, KEGG or MetaCyc, so a group may be only a fragment of its pathway.

Boundary reactions, cytoplasm, closed by default: Biotin.

Subsystem: Exchange/demand reaction